ROS detoxification in Shigella flexneri 2002017
Subsystem of AGORA 1.03 Shigella flexneri 2002017, a genome-scale metabolic model of Shigella flexneri 2002017. It holds 3 reactions and 5 genes.

1. Superoxide Dismutase (SPODM), EC 1.15.1.1
   2 proton + 2 superoxide => Hydrogen peroxide + O2  (cytosol)
   Genes: g.2556.peg.4277 or g.2556.peg.1320 or g.2556.peg.1602

2. hydrogen peroxide reductase (thioredoxin) (THIORDXi), EC 1.11.1.15, 1.11.1.16
   Hydrogen peroxide + Reduced thioredoxin => 2 Water + Oxidized thioredoxin  (cytosol)
   Genes: g.2556.peg.3320

3. Hydrogen-Peroxide:Hydrogen-Peroxide Oxidoreductase Ec:1.11.1.6 (r0010)
   2 Hydrogen peroxide => 2 Water + O2  (cytosol)
   Genes: g.2556.peg.4601 or g.2556.peg.4601